One subsystem of Path2Models BMID000000141185, a genome-scale metabolic model of Mycoplasma hyopneumoniae (strain J / ATCC 25934 / NCTC 10110): 25 reactions and 47 genes.
The model assigns no subsystems; reactions are grouped by the KEGG pathway of their KEGG reaction, so a group may be only a fragment of its pathway. Arrows are two-way because the pipeline did not curate directions.

1. L-Cysteine:tRNA(Cys) ligase (AMP-forming), EC 6.1.1.16
   H(+) + ATP + L-cysteine zwitterion + tRNA(Cys) ⇌ diphosphate(3-) + AMP + L-cysteinyl-tRNA(Cys)  (intracellular)
   Genes: MHJ_RS03395 or MetaCyc_GJ59_664_MONOMER
   KEGG R03650

2. L-Isoleucine:tRNA(Ile) ligase (AMP-forming), EC 6.1.1.5
   H(+) + diphosphate(3-) + AMP + L-isoleucyl-tRNA(Ile) ⇌ L-isoleucine zwitterion + ATP + tRNA(Ile)  (intracellular)
   Genes: ileS or MetaCyc_GJ59_28_MONOMER
   KEGG R03656

3. L-Asparagine:tRNA(Asn) ligase (AMP-forming), EC 6.1.1.22
   H(+) + diphosphate(3-) + AMP + Asn-tRNA(Asn) ⇌ L-asparagine zwitterion + ATP + tRNA(Asn)  (intracellular)
   Genes: asnS or MHJ_RS02655 or MetaCyc_GJ59_432_MONOMER or MetaCyc_GJ59_518_MONOMER
   KEGG R03648

4. L-Aspartate:tRNAAsp ligase (AMP-forming), EC 6.1.1.-, 6.1.1.23
   ATP + L-aspartate(1-) + tRNA(Asn) ⇌ diphosphate(3-) + AMP + L-aspartyl-tRNA(Asn)  (intracellular)
   Genes: MetaCyc_GJ59_432_MONOMER
   KEGG R03647

5. L-Aspartate:tRNA(Asp) ligase (AMP-forming), EC 6.1.1.12, 6.1.1.23
   ATP + L-aspartate(1-) + tRNA(Asp) ⇌ diphosphate(3-) + AMP + L-aspartyl-tRNA(Asn)  (intracellular)
   Genes: aspS or MetaCyc_GJ59_249_MONOMER
   KEGG R05577

6. Asp-tRNA(Asn):L-glutamine amido-ligase (ADP-forming), EC 6.3.5.6
   H2O + ATP + L-glutamine zwitterion + L-aspartyl-tRNA(Asn) ⇌ 2 H(+) + ADP + L-glutamate + Asn-tRNA(Asn) + phosphate  (intracellular)
   Genes: MHJ_RS00115 or MHJ_RS00120 or gatB or MetaCyc_GJ59_23_MONOMER
   KEGG R04212

7. L-glutamate:tRNA(Glu) ligase (AMP-forming), EC 6.1.1.17, 6.1.1.24
   ATP + L-glutamate + tRNA(Glu) ⇌ diphosphate(3-) + AMP + L-glutamyl-tRNA(Glu)  (intracellular)
   Genes: gltX or MetaCyc_GJ59_151_MONOMER
   KEGG R05578

8. Glu-tRNA(Gln):L-glutamine amido-ligase(ADP-forming), EC 6.3.5.7
   H2O + ATP + L-glutamine zwitterion + L-glutamyl-tRNA(Glu) ⇌ 2 H(+) + ADP + L-glutamate + Gln-tRNA(Gln) + phosphate  (intracellular)
   Genes: MHJ_RS00115 or MHJ_RS00120 or gatB or MetaCyc_GJ59_23_MONOMER or MetaCyc_GJ59_25_MONOMER
   KEGG R03905

9. L-Glutamine:tRNA(Gln) ligase (AMP-forming), EC 6.1.1.18
   H(+) + diphosphate(3-) + AMP + Gln-tRNA(Gln) ⇌ ATP + L-glutamine zwitterion + tRNA(Gln)  (intracellular)
   KEGG R03652

10. L-Glutamate:tRNA(Gln) ligase (AMP-forming), EC 6.1.1.24
   H(+) + ATP + tRNA(Gln) + L-glutamate ⇌ diphosphate(3-) + AMP + L-glutamyl-tRNA(Glu)  (intracellular)
   Genes: MetaCyc_GJ59_151_MONOMER
   KEGG R03651

11. L-Histidine:tRNA(His) ligase (AMP-forming), EC 6.1.1.21
   H(+) + diphosphate(3-) + AMP + L-histidyl-tRNA(His) ⇌ L-histidine zwitterion + ATP + tRNA(His)  (intracellular)
   Genes: hisS or MetaCyc_GJ59_248_MONOMER
   KEGG R03655

12. L-Phenylalanine:tRNA(Ala) ligase (AMP-forming), EC 6.1.1.20
   H(+) + diphosphate(3-) + AMP + L-phenylalanyl-tRNA(Phe) ⇌ ATP + tRNA(Phe) + L-phenylalanine  (intracellular)
   Genes: MHJ_RS01430 or MHJ_RS01435 or MetaCyc_GJ59_279_MONOMER or MetaCyc_GJ59_280_MONOMER
   KEGG R03660

13. L-Arginine:tRNA(Arg) ligase (AMP-forming), EC 6.1.1.19
   2 H(+) + diphosphate(3-) + AMP + Arg-tRNA(Arg) ⇌ ATP + L-argininium(1+) + tRNA(Arg)  (intracellular)
   Genes: argS or MetaCyc_GJ59_12_MONOMER
   KEGG R03646

14. glycine:tRNA(Gly) ligase (AMP-forming), EC 6.1.1.14
   H(+) + diphosphate(3-) + AMP + glycyl-tRNA(Gly) ⇌ glycine + ATP + tRNA(Gly)  (intracellular)
   Genes: MHJ_RS00280 or MetaCyc_GJ59_54_MONOMER
   KEGG R03654

15. L-Serine:tRNA(Ser) ligase (AMP-forming), EC 6.1.1.11
   H(+) + diphosphate(3-) + AMP + L-seryl-tRNA(Ser) ⇌ ATP + L-serine + tRNA(Ser)  (intracellular)
   Genes: serS or MetaCyc_GJ59_257_MONOMER
   KEGG R03662

16. L-serine:tRNASec ligase (AMP-forming), EC 6.1.1.11
   H(+) + ATP + L-serine + tRNA(Sec) ⇌ diphosphate(3-) + AMP + L-seryl-tRNA(Sec)  (intracellular)
   Genes: serS or MetaCyc_GJ59_257_MONOMER
   KEGG R08218

17. L-Methionine:tRNAMet ligase (AMP-forming), EC 6.1.1.10
   H(+) + diphosphate(3-) + AMP + Met-tRNA(Met) ⇌ ATP + L-methionine zwitterion + tRNA(Met)  (intracellular)
   Genes: metG or MetaCyc_GJ59_427_MONOMER
   KEGG R03659

18. L-Valine:tRNAVal ligase (AMP-forming), EC 6.1.1.9
   H(+) + diphosphate(3-) + AMP + L-valyl-tRNA(Val) ⇌ L-valine zwitterion + ATP + tRNA(Val)  (intracellular)
   Genes: MHJ_RS03555 or MetaCyc_GJ59_696_MONOMER
   KEGG R03665

19. L-Alanine:tRNA(Ala) ligase (AMP-forming), EC 6.1.1.7
   H(+) + diphosphate(3-) + AMP + Ala-tRNA(Ala) ⇌ ATP + L-alanine zwitterion + tRNA(Ala)  (intracellular)
   Genes: alaS or MetaCyc_GJ59_211_MONOMER
   KEGG R03038

20. L-Lysine:tRNALys ligase (AMP-forming), EC 6.1.1.6
   H(+) + ATP + L-lysinium(1+) + MNXM95609 ⇌ diphosphate(3-) + AMP + L-lysyl-tRNA(Lys)  (intracellular)
   Genes: lysS or MetaCyc_GJ59_217_MONOMER
   KEGG R03658

21. L-Leucine:tRNA(Leu) ligase (AMP-forming), EC 6.1.1.4
   H(+) + diphosphate(3-) + AMP + Leu-tRNA(Leu) ⇌ L-leucine zwitterion + ATP + tRNA(Leu)  (intracellular)
   Genes: leuS or MetaCyc_GJ59_670_MONOMER
   KEGG R03657

22. L-Threonine:tRNA(Thr) ligase (AMP-forming), EC 6.1.1.3
   H(+) + diphosphate(3-) + AMP + L-threonyl-tRNA(Thr) ⇌ L-threonine zwitterion + ATP + tRNA(Thr)  (intracellular)
   Genes: thrS or MetaCyc_GJ59_609_MONOMER
   KEGG R03663

23. L-Tryptophan -tRNA(Trp) ligase (AMP-forming), EC 6.1.1.2
   H(+) + diphosphate(3-) + AMP + L-tryptophyl-tRNA(Trp) ⇌ ATP + tRNA(Trp) + L-tryptophan zwitterion  (intracellular)
   Genes: trpS or MetaCyc_GJ59_610_MONOMER
   KEGG R03664

24. L-Tyrosine:tRNA(Tyr) ligase (AMP-forming), EC 6.1.1.1
   H(+) + diphosphate(3-) + AMP + L-tyrosyl-tRNA(Tyr) ⇌ ATP + L-tyrosine zwitterion + tRNA(Tyr)  (intracellular)
   Genes: tyrS or MetaCyc_GJ59_59_MONOMER
   KEGG R02918

25. L-proline:tRNA(Pro) ligase (AMP-forming), EC 6.1.1.15
   H(+) + diphosphate(3-) + AMP + L-prolyl-tRNA(Pro) ⇌ L-proline + ATP + tRNA(Pro)  (intracellular)
   Genes: proS or MetaCyc_GJ59_402_MONOMER
   KEGG R03661

Genes: ileS, MetaCyc_GJ59_28_MONOMER, asnS, MHJ_RS02655, MetaCyc_GJ59_432_MONOMER, MetaCyc_GJ59_518_MONOMER, hisS, MetaCyc_GJ59_248_MONOMER, MHJ_RS01430, MHJ_RS01435, MetaCyc_GJ59_279_MONOMER, MetaCyc_GJ59_280_MONOMER, argS, MetaCyc_GJ59_12_MONOMER, MHJ_RS03395, MetaCyc_GJ59_664_MONOMER, MHJ_RS00280, MetaCyc_GJ59_54_MONOMER, aspS, MetaCyc_GJ59_249_MONOMER, serS, MetaCyc_GJ59_257_MONOMER, metG, MetaCyc_GJ59_427_MONOMER, MHJ_RS03555, MetaCyc_GJ59_696_MONOMER, alaS, MetaCyc_GJ59_211_MONOMER, lysS, MetaCyc_GJ59_217_MONOMER, leuS, MetaCyc_GJ59_670_MONOMER, thrS, MetaCyc_GJ59_609_MONOMER, trpS, MetaCyc_GJ59_610_MONOMER, tyrS, MetaCyc_GJ59_59_MONOMER, proS, MetaCyc_GJ59_402_MONOMER, gltX, MetaCyc_GJ59_151_MONOMER, MHJ_RS00115, MHJ_RS00120, gatB, MetaCyc_GJ59_23_MONOMER, MetaCyc_GJ59_25_MONOMER

Subsystem: Aminoacyl-tRNA biosynthesis